One subsystem of TparvaMuguga (maureencarey/paradigm), a genome-scale metabolic model of an organism or community that the file does not name: 8 reactions and 3 genes.
The model file names no subsystems; reactions are grouped by the subsystem or pathway that their identifiers have in BiGG, VMH, KEGG or MetaCyc, so a group may be only a fragment of its pathway.

1. Fatty acid  CoA ligase  octadecanoate, EC 6.2.1.3
   ATP + CoA + Octadecanoate (n-C18:0) → AMP + Diphosphate + Stearoyl-CoA (n-C18:0CoA)  (cytosol)
   Genes: TP01_0520-t26_1-p1 or TP02_0107-t26_1-p1

2. Linoleic acid:CoA ligase (AMP-forming), EC 6.2.1.3
   ATP + CoA + Linoleic acid (all cis C18:2) n-6 → AMP + Linoleic coenzyme A + Diphosphate  (cytosol)
   Genes: TP01_0119-t26_1-p1 or TP01_0520-t26_1-p1

3. Fatty-acid--CoA ligase (octanoate), EC 6.2.1.3
   ATP + CoA + Octanoate (n-C8:0) → AMP + Octanoyl-CoA (n-C8:0CoA) + Diphosphate  (cytosol)
   Genes: TP01_0520-t26_1-p1

4. Fatty acid  CoA ligase  hexadecenoate
   ATP + CoA + Hexadecenoate (n-C16:1) → AMP + Hexadecenoyl-CoA (n-C16:1CoA) + Diphosphate  (cytosol)
   Genes: TP01_0119-t26_1-p1 or TP01_0520-t26_1-p1

5. Gamma-Linolenic acid:CoA ligase (AMP-forming)
   ATP + CoA + Gamma-linolenic acid → AMP + Gamma-linolenoyl-CoA + Diphosphate  (cytosol)
   Genes: TP01_0119-t26_1-p1 or TP01_0520-t26_1-p1

6. Fatty acid  CoA ligase  hexadecanoate, EC 6.2.1.3
   ATP + CoA + Hexadecanoate (n-C16:0) → AMP + Palmitoyl-CoA (n-C16:0CoA) + Diphosphate  (cytosol)
   Genes: TP01_0119-t26_1-p1 or TP01_0520-t26_1-p1 or TP02_0107-t26_1-p1

7. Fatty acid  CoA ligase  octadecenoate
   ATP + CoA + Octadecenoate (n-C18:1) → AMP + Octadecenoyl-CoA (n-C18:1CoA) + Diphosphate  (cytosol)
   Genes: TP01_0119-t26_1-p1 or TP01_0520-t26_1-p1

8. Alpha-Linolenic acid:CoA ligase (AMP-forming), EC 6.2.1.3
   ATP + CoA + Alpha-Linolenic acid, C18:3, n-3 → AMP + Alpha-Linolenoyl-CoA + Diphosphate  (cytosol)
   Genes: TP01_0119-t26_1-p1 or TP01_0520-t26_1-p1

Genes: TP01_0520-t26_1-p1, TP02_0107-t26_1-p1, TP01_0119-t26_1-p1

Subsystem: Fatty acid activation